# Metabolic pathways - Geobacter pickeringii (part 1 of 6)
KEGG pathway gpi01100
Organism: Geobacter pickeringii (Prokaryotes > Bacteria > Thermodesulfobacteriota > Geobacter)
Derived from the reference map by orthology, which does not show that the pathway is active here.
Class: Pathway map

[Fatty acid biosynthesis, elongation (module M00083, complete in this genome)]
(1) Acetyl-[acyl-carrier protein] + Malonyl-[acyl-carrier protein] <=> Acetoacetyl-[acp]. Acetyl-[acyl-carrier protein] + Malonyl-[acyl-carrier protein] <=> Acetoacetyl-[acp] + CO2 + Acyl-carrier protein (R04355, EC 2.3.1.179). Catalysed by 3-oxoacyl-[acyl-carrier-protein] synthase II: GPICK_07945, GPICK_15430.
(2) Acetoacetyl-[acp] <=> (3R)-3-Hydroxybutanoyl-[acyl-carrier protein]. (3R)-3-Hydroxybutanoyl-[acyl-carrier protein] + NADP+ <=> Acetoacetyl-[acp] + NADPH + H+ (R04533, EC 1.1.1.100). Catalysed by 3-oxoacyl-[acyl-carrier protein] reductase: GPICK_07935, GPICK_09325, GPICK_15425.
(3) (3R)-3-Hydroxybutanoyl-[acyl-carrier protein] <=> But-2-enoyl-[acyl-carrier protein]. (3R)-3-Hydroxybutanoyl-[acyl-carrier protein] <=> But-2-enoyl-[acyl-carrier protein] + H2O (R04428, EC 4.2.1.59). Catalysed by 3-hydroxyacyl-[acyl-carrier-protein] dehydratase: GPICK_10490, GPICK_15440.
(4) But-2-enoyl-[acyl-carrier protein] <=> Butyryl-[acp]. Butyryl-[acp] + NAD+ <=> But-2-enoyl-[acyl-carrier protein] + NADH + H+ (R04429, EC 1.3.1.9). Catalysed by enoyl-[acyl-carrier protein] reductase I: GPICK_12320. Alternatively: Butyryl-[acp] + NADP+ <=> But-2-enoyl-[acyl-carrier protein] + NADPH + H+ (R04430, EC 1.3.1.10). Catalysed by enoyl-[acyl-carrier protein] reductase I: GPICK_12320.
(5) Butyryl-[acp] + Malonyl-[acyl-carrier protein] <=> 3-Oxohexanoyl-[acp]. Butyryl-[acp] + Malonyl-[acyl-carrier protein] <=> 3-Oxohexanoyl-[acp] + CO2 + Acyl-carrier protein (R04952, EC 2.3.1.179). Catalysed by 3-oxoacyl-[acyl-carrier-protein] synthase II: GPICK_07945, GPICK_15430.
(6) 3-Oxohexanoyl-[acp] <=> (3R)-3-Hydroxyhexanoyl-[acyl-carrier protein]. (3R)-3-Hydroxyhexanoyl-[acyl-carrier protein] + NADP+ <=> 3-Oxohexanoyl-[acp] + NADPH + H+ (R04953, EC 1.1.1.100). Catalysed by 3-oxoacyl-[acyl-carrier protein] reductase: GPICK_07935, GPICK_09325, GPICK_15425.
(7) (3R)-3-Hydroxyhexanoyl-[acyl-carrier protein] <=> trans-Hex-2-enoyl-[acp]. (3R)-3-Hydroxyhexanoyl-[acyl-carrier protein] <=> trans-Hex-2-enoyl-[acp] + H2O (R04954, EC 4.2.1.59). Catalysed by 3-hydroxyacyl-[acyl-carrier-protein] dehydratase: GPICK_10490, GPICK_15440.
(8) trans-Hex-2-enoyl-[acp] <=> Hexanoyl-[acp]. Hexanoyl-[acp] + NAD+ <=> trans-Hex-2-enoyl-[acp] + NADH + H+ (R04955, EC 1.3.1.9). Catalysed by enoyl-[acyl-carrier protein] reductase I: GPICK_12320. Alternatively: Hexanoyl-[acp] + NADP+ <=> trans-Hex-2-enoyl-[acp] + NADPH + H+ (R04956, EC 1.3.1.10). Catalysed by enoyl-[acyl-carrier protein] reductase I: GPICK_12320.
(9) Hexanoyl-[acp] + Malonyl-[acyl-carrier protein] <=> 3-Oxooctanoyl-[acp]. Hexanoyl-[acp] + Malonyl-[acyl-carrier protein] <=> 3-Oxooctanoyl-[acp] + CO2 + Acyl-carrier protein (R04957, EC 2.3.1.179). Catalysed by 3-oxoacyl-[acyl-carrier-protein] synthase II: GPICK_07945, GPICK_15430.
(10) 3-Oxooctanoyl-[acp] <=> (3R)-3-Hydroxyoctanoyl-[acyl-carrier protein]. (3R)-3-Hydroxyoctanoyl-[acyl-carrier protein] + NADP+ <=> 3-Oxooctanoyl-[acp] + NADPH + H+ (R04536, EC 1.1.1.100). Catalysed by 3-oxoacyl-[acyl-carrier protein] reductase: GPICK_07935, GPICK_09325, GPICK_15425.
(11) (3R)-3-Hydroxyoctanoyl-[acyl-carrier protein] <=> trans-Oct-2-enoyl-[acp]. (3R)-3-Hydroxyoctanoyl-[acyl-carrier protein] <=> trans-Oct-2-enoyl-[acp] + H2O (R04537, EC 4.2.1.59). Catalysed by 3-hydroxyacyl-[acyl-carrier-protein] dehydratase: GPICK_10490, GPICK_15440.
(12) trans-Oct-2-enoyl-[acp] <=> Octanoyl-[acp]. Octanoyl-[acp] + NAD+ <=> trans-Oct-2-enoyl-[acp] + NADH + H+ (R04958, EC 1.3.1.9). Catalysed by enoyl-[acyl-carrier protein] reductase I: GPICK_12320. Alternatively: Octanoyl-[acp] + NADP+ <=> trans-Oct-2-enoyl-[acp] + NADPH + H+ (R04959, EC 1.3.1.10). Catalysed by enoyl-[acyl-carrier protein] reductase I: GPICK_12320.
(13) Octanoyl-[acp] + Malonyl-[acyl-carrier protein] <=> 3-Oxodecanoyl-[acp]. Octanoyl-[acp] + Malonyl-[acyl-carrier protein] <=> 3-Oxodecanoyl-[acp] + CO2 + Acyl-carrier protein (R04960, EC 2.3.1.179). Catalysed by 3-oxoacyl-[acyl-carrier-protein] synthase II: GPICK_07945, GPICK_15430.
(14) 3-Oxodecanoyl-[acp] <=> (3R)-3-Hydroxydecanoyl-[acyl-carrier protein]. (3R)-3-Hydroxydecanoyl-[acyl-carrier protein] + NADP+ <=> 3-Oxodecanoyl-[acp] + NADPH (R04534, EC 1.1.1.100). Catalysed by 3-oxoacyl-[acyl-carrier protein] reductase: GPICK_07935, GPICK_09325, GPICK_15425.
(15) (3R)-3-Hydroxydecanoyl-[acyl-carrier protein] <=> trans-Dec-2-enoyl-[acp]. (3R)-3-Hydroxydecanoyl-[acyl-carrier protein] <=> trans-Dec-2-enoyl-[acp] + H2O (R04535, EC 4.2.1.59). Catalysed by 3-hydroxyacyl-[acyl-carrier-protein] dehydratase: GPICK_10490, GPICK_15440.
(16) trans-Dec-2-enoyl-[acp] <=> Decanoyl-[acp]. Decanoyl-[acp] + NAD+ <=> trans-Dec-2-enoyl-[acp] + NADH + H+ (R04961, EC 1.3.1.9). Catalysed by enoyl-[acyl-carrier protein] reductase I: GPICK_12320. Alternatively: Decanoyl-[acp] + NADP+ <=> trans-Dec-2-enoyl-[acp] + NADPH + H+ (R04962, EC 1.3.1.10). Catalysed by enoyl-[acyl-carrier protein] reductase I: GPICK_12320.
(17) Decanoyl-[acp] + Malonyl-[acyl-carrier protein] <=> 3-Oxododecanoyl-[acp]. Decanoyl-[acp] + Malonyl-[acyl-carrier protein] <=> 3-Oxododecanoyl-[acp] + CO2 + Acyl-carrier protein (R04963, EC 2.3.1.179). Catalysed by 3-oxoacyl-[acyl-carrier-protein] synthase II: GPICK_07945, GPICK_15430.
(18) 3-Oxododecanoyl-[acp] <=> (3R)-3-Hydroxydodecanoyl-[acyl-carrier protein]. (3R)-3-Hydroxydodecanoyl-[acyl-carrier protein] + NADP+ <=> 3-Oxododecanoyl-[acp] + NADPH + H+ (R04964, EC 1.1.1.100). Catalysed by 3-oxoacyl-[acyl-carrier protein] reductase: GPICK_07935, GPICK_09325, GPICK_15425.
(19) (3R)-3-Hydroxydodecanoyl-[acyl-carrier protein] <=> trans-Dodec-2-enoyl-[acp]. (3R)-3-Hydroxydodecanoyl-[acyl-carrier protein] <=> trans-Dodec-2-enoyl-[acp] + H2O (R04965, EC 4.2.1.59). Catalysed by 3-hydroxyacyl-[acyl-carrier-protein] dehydratase: GPICK_10490, GPICK_15440.
(20) trans-Dodec-2-enoyl-[acp] <=> Dodecanoyl-[acyl-carrier protein]. Dodecanoyl-[acyl-carrier protein] + NAD+ <=> trans-Dodec-2-enoyl-[acp] + NADH + H+ (R04724, EC 1.3.1.9). Catalysed by enoyl-[acyl-carrier protein] reductase I: GPICK_12320. Alternatively: Dodecanoyl-[acyl-carrier protein] + NADP+ <=> trans-Dodec-2-enoyl-[acp] + NADPH + H+ (R04725, EC 1.3.1.10). Catalysed by enoyl-[acyl-carrier protein] reductase I: GPICK_12320.
(21) Dodecanoyl-[acyl-carrier protein] + Malonyl-[acyl-carrier protein] <=> 3-Oxotetradecanoyl-[acp]. Dodecanoyl-[acyl-carrier protein] + Malonyl-[acyl-carrier protein] <=> 3-Oxotetradecanoyl-[acp] + CO2 + Acyl-carrier protein (R04726, EC 2.3.1.179). Catalysed by 3-oxoacyl-[acyl-carrier-protein] synthase II: GPICK_07945, GPICK_15430.
(22) 3-Oxotetradecanoyl-[acp] <=> (3R)-3-Hydroxytetradecanoyl-[acyl-carrier protein]. (3R)-3-Hydroxytetradecanoyl-[acyl-carrier protein] + NADP+ <=> 3-Oxotetradecanoyl-[acp] + NADPH + H+ (R04566, EC 1.1.1.100). Catalysed by 3-oxoacyl-[acyl-carrier protein] reductase: GPICK_07935, GPICK_09325, GPICK_15425.
(23) (3R)-3-Hydroxytetradecanoyl-[acyl-carrier protein] <=> trans-Tetradec-2-enoyl-[acp]. (3R)-3-Hydroxytetradecanoyl-[acyl-carrier protein] <=> trans-Tetradec-2-enoyl-[acp] + H2O (R04568, EC 4.2.1.59). Catalysed by 3-hydroxyacyl-[acyl-carrier-protein] dehydratase: GPICK_10490, GPICK_15440.
(24) trans-Tetradec-2-enoyl-[acp] <=> Tetradecanoyl-[acp]. Tetradecanoyl-[acp] + NAD+ <=> trans-Tetradec-2-enoyl-[acp] + NADH + H+ (R04966, EC 1.3.1.9). Catalysed by enoyl-[acyl-carrier protein] reductase I: GPICK_12320. Alternatively: Tetradecanoyl-[acp] + NADP+ <=> trans-Tetradec-2-enoyl-[acp] + NADPH + H+ (R04967, EC 1.3.1.10). Catalysed by enoyl-[acyl-carrier protein] reductase I: GPICK_12320.
(25) Tetradecanoyl-[acp] + Malonyl-[acyl-carrier protein] <=> 3-Oxohexadecanoyl-[acp]. Tetradecanoyl-[acp] + Malonyl-[acyl-carrier protein] <=> 3-Oxohexadecanoyl-[acp] + CO2 + Acyl-carrier protein (R04968, EC 2.3.1.179). Catalysed by 3-oxoacyl-[acyl-carrier-protein] synthase II: GPICK_07945, GPICK_15430.
(26) 3-Oxohexadecanoyl-[acp] <=> (3R)-3-Hydroxypalmitoyl-[acyl-carrier protein]. (3R)-3-Hydroxypalmitoyl-[acyl-carrier protein] + NADP+ <=> 3-Oxohexadecanoyl-[acp] + NADPH + H+ (R04543, EC 1.1.1.100). Catalysed by 3-oxoacyl-[acyl-carrier protein] reductase: GPICK_07935, GPICK_09325, GPICK_15425.
(27) (3R)-3-Hydroxypalmitoyl-[acyl-carrier protein] <=> trans-Hexadec-2-enoyl-[acp]. (3R)-3-Hydroxypalmitoyl-[acyl-carrier protein] <=> trans-Hexadec-2-enoyl-[acp] + H2O (R04544, EC 4.2.1.59). Catalysed by 3-hydroxyacyl-[acyl-carrier-protein] dehydratase: GPICK_10490, GPICK_15440.
(28) trans-Hexadec-2-enoyl-[acp] <=> Hexadecanoyl-[acp]. Hexadecanoyl-[acp] + NAD+ <=> trans-Hexadec-2-enoyl-[acp] + NADH + H+ (R04969, EC 1.3.1.9). Catalysed by enoyl-[acyl-carrier protein] reductase I: GPICK_12320. Alternatively: Hexadecanoyl-[acp] + NADP+ <=> trans-Hexadec-2-enoyl-[acp] + NADPH + H+ (R04970, EC 1.3.1.10). Catalysed by enoyl-[acyl-carrier protein] reductase I: GPICK_12320.

[Citrate cycle (TCA cycle, Krebs cycle) (module M00009, complete in this genome)]
(1) Acetyl-CoA + Oxaloacetate <=> Citrate. Citrate + CoA <=> Acetyl-CoA + H2O + Oxaloacetate (R00351, EC 2.3.3.1). Catalysed by citrate synthase: GPICK_04615, GPICK_11140.
(2) Citrate <=> Isocitrate. Citrate <=> cis-Aconitate + H2O (R01325, EC 4.2.1.3). Catalysed by aconitate hydratase 2 / 2-methylisocitrate dehydratase: GPICK_07405; aconitate hydratase A / 2-methylisocitrate dehydratase: GPICK_11525. Then: Isocitrate <=> cis-Aconitate + H2O (R01900, EC 4.2.1.3). Catalysed by aconitate hydratase 2 / 2-methylisocitrate dehydratase: GPICK_07405; aconitate hydratase A / 2-methylisocitrate dehydratase: GPICK_11525. Alternatively: Citrate <=> Isocitrate (R01324, EC 4.2.1.3). Catalysed by aconitate hydratase 2 / 2-methylisocitrate dehydratase: GPICK_07405; aconitate hydratase A / 2-methylisocitrate dehydratase: GPICK_11525.
(3) Isocitrate <=> 2-Oxoglutarate. Isocitrate + NADP+ <=> Oxalosuccinate + NADPH + H+ (R01899, EC 1.1.1.42). Catalysed by isocitrate dehydrogenase: GPICK_08735. Then: Oxalosuccinate <=> 2-Oxoglutarate + CO2 (R00268, EC 1.1.1.42). Catalysed by isocitrate dehydrogenase: GPICK_08735. Alternatively: Isocitrate + NADP+ <=> 2-Oxoglutarate + CO2 + NADPH + H+ (R00267, EC 1.1.1.42). Catalysed by isocitrate dehydrogenase: GPICK_08735.
(4) 2-Oxoglutarate + Enzyme N6-(lipoyl)lysine => [Dihydrolipoyllysine-residue succinyltransferase] S-succinyldihydrolipoyllysine. 2-Oxoglutarate + Thiamin diphosphate <=> 3-Carboxy-1-hydroxypropyl-ThPP + CO2 (R00621, EC 1.2.4.2). Catalysed by 2-oxoglutarate dehydrogenase E1 component: sucA (GPICK_11545). Then: 3-Carboxy-1-hydroxypropyl-ThPP + Enzyme N6-(lipoyl)lysine <=> [Dihydrolipoyllysine-residue succinyltransferase] S-succinyldihydrolipoyllysine + Thiamin diphosphate (R03316, EC 1.2.4.2). Catalysed by 2-oxoglutarate dehydrogenase E1 component: sucA. Alternatively: 2-Oxoglutarate + Enzyme N6-(lipoyl)lysine <=> [Dihydrolipoyllysine-residue succinyltransferase] S-succinyldihydrolipoyllysine + CO2 (R01700, EC 1.2.4.2). Catalysed by 2-oxoglutarate dehydrogenase E1 component: sucA.
(5) [Dihydrolipoyllysine-residue succinyltransferase] S-succinyldihydrolipoyllysine => Succinyl-CoA + Enzyme N6-(dihydrolipoyl)lysine. Succinyl-CoA + Enzyme N6-(dihydrolipoyl)lysine <=> CoA + [Dihydrolipoyllysine-residue succinyltransferase] S-succinyldihydrolipoyllysine (R02570, EC 2.3.1.61). Catalysed by 2-oxoglutarate dehydrogenase E2 component (dihydrolipoamide succinyltransferase): GPICK_11540.
(6) Enzyme N6-(dihydrolipoyl)lysine <=> Enzyme N6-(lipoyl)lysine. Enzyme N6-(dihydrolipoyl)lysine + NAD+ <=> Enzyme N6-(lipoyl)lysine + NADH + H+ (R07618, EC 1.8.1.4). Catalysed by dihydrolipoyl dehydrogenase: GPICK_10090, GPICK_11530.
Alternative to steps 4-5: 2-Oxoglutarate <=> Succinyl-CoA. 2 Reduced ferredoxin + Succinyl-CoA + CO2 + 2 H+ <=> 2 Oxidized ferredoxin + 2-Oxoglutarate + CoA (R01197, EC 1.2.7.11, 1.2.7.3). Catalysed by 2-oxoglutarate/2-oxoacid ferredoxin oxidoreductase subunit alpha: GPICK_01140, GPICK_06305, GPICK_08720; 2-oxoglutarate/2-oxoacid ferredoxin oxidoreductase subunit beta: GPICK_01145, GPICK_06310, GPICK_08715; 2-oxoglutarate ferredoxin oxidoreductase subunit delta: GPICK_06300, GPICK_08725; 2-oxoglutarate ferredoxin oxidoreductase subunit gamma: GPICK_01150, GPICK_06315, GPICK_08710.
(7) Succinyl-CoA <=> Succinate. ATP + Succinate + CoA <=> ADP + Orthophosphate + Succinyl-CoA (R00405, EC 6.2.1.5). Catalysed by succinyl-CoA synthetase alpha subunit: GPICK_05080, GPICK_09350; succinyl-CoA synthetase beta subunit: sucC (GPICK_05075), sucC (GPICK_09355).
(8) Succinate <=> Fumarate. Quinone + Succinate <=> Hydroquinone + Fumarate (R02164, EC 1.3.5.1). Catalysed by succinate dehydrogenase flavoprotein subunit: sdhA (GPICK_05935); succinate dehydrogenase iron-sulfur subunit: GPICK_05940; succinate dehydrogenase cytochrome b subunit: GPICK_05930.
(9) Fumarate <=> (S)-Malate. (S)-Malate <=> Fumarate + H2O (R01082, EC 4.2.1.2). Catalysed by fumarate hydratase, class I: GPICK_12380; fumarate hydratase, class II: fumC (GPICK_10600).
(10) (S)-Malate <=> Oxaloacetate. (S)-Malate + NAD+ <=> Oxaloacetate + NADH + H+ (R00342, EC 1.1.1.37). Catalysed by malate dehydrogenase: GPICK_08730.

[Pentose phosphate pathway (Pentose phosphate cycle) (module M00004, complete in this genome)]
(1) beta-D-Glucose 6-phosphate <=> D-Glucono-1,5-lactone 6-phosphate. beta-D-Glucose 6-phosphate + NADP+ <=> D-Glucono-1,5-lactone 6-phosphate + NADPH + H+ (R02736, EC 1.1.1.363, 1.1.1.49). Catalysed by glucose-6-phosphate 1-dehydrogenase: GPICK_08150. Alternatively: beta-D-Glucose 6-phosphate + NAD+ <=> D-Glucono-1,5-lactone 6-phosphate + NADH + H+ (R10907, EC 1.1.1.363). Catalysed by glucose-6-phosphate 1-dehydrogenase: GPICK_08150.
(2) D-Glucono-1,5-lactone 6-phosphate <=> 6-Phospho-D-gluconate. D-Glucono-1,5-lactone 6-phosphate + H2O <=> 6-Phospho-D-gluconate (R02035, EC 3.1.1.31). Catalysed by 6-phosphogluconolactonase: GPICK_08155.
(3) 6-Phospho-D-gluconate <=> D-Ribulose 5-phosphate. 6-Phospho-D-gluconate + NADP+ <=> D-Ribulose 5-phosphate + CO2 + NADPH + H+ (R01528, EC 1.1.1.44). Catalysed by 6-phosphogluconate dehydrogenase: GPICK_08145. Alternatively: 6-Phospho-D-gluconate + NAD+ <=> D-Ribulose 5-phosphate + CO2 + NADH + H+ (R10221, EC 1.1.1.343). Catalysed by 6-phosphogluconate dehydrogenase: GPICK_08145.
(4) D-Ribulose 5-phosphate <=> D-Xylulose 5-phosphate (R01529, EC 5.1.3.1). Catalysed by ribulose-phosphate 3-epimerase: GPICK_00335.
(5) From the product of step 3: D-Ribulose 5-phosphate <=> D-Ribose 5-phosphate. D-Ribose 5-phosphate <=> D-Ribulose 5-phosphate (R01056, EC 5.3.1.6). Catalysed by ribose 5-phosphate isomerase B: GPICK_07950.
(6) D-Ribose 5-phosphate + D-Xylulose 5-phosphate <=> Sedoheptulose 7-phosphate + D-Glyceraldehyde 3-phosphate. Sedoheptulose 7-phosphate + D-Glyceraldehyde 3-phosphate <=> D-Ribose 5-phosphate + D-Xylulose 5-phosphate (R01641, EC 2.2.1.1). Catalysed by transketolase: GPICK_02895, GPICK_02900, GPICK_08135.
(7) Sedoheptulose 7-phosphate + D-Glyceraldehyde 3-phosphate <=> D-Erythrose 4-phosphate + D-Fructose 6-phosphate (R08575, EC 2.2.1.2). Catalysed by transaldolase: GPICK_02765.
(8) D-Erythrose 4-phosphate + D-Xylulose 5-phosphate <=> D-Fructose 6-phosphate + D-Glyceraldehyde 3-phosphate. D-Fructose 6-phosphate + D-Glyceraldehyde 3-phosphate <=> D-Erythrose 4-phosphate + D-Xylulose 5-phosphate (R01067, EC 2.2.1.1). Catalysed by transketolase: GPICK_02895, GPICK_02900, GPICK_08135.
(9) D-Fructose 6-phosphate <=> alpha-D-Glucose 6-phosphate. alpha-D-Glucose 6-phosphate <=> D-Fructose 6-phosphate (R13199, EC 5.3.1.9). Catalysed by glucose-6-phosphate isomerase: pgi (GPICK_05635).
(10) alpha-D-Glucose 6-phosphate <=> beta-D-Glucose 6-phosphate (R02739, EC 5.3.1.9). Catalysed by glucose-6-phosphate isomerase: pgi.

[Valine/isoleucine biosynthesis, pyruvate => valine / 2-oxobutanoate => isoleucine (module M00019, complete in this genome)]
(1) Pyruvate <=> (S)-2-Acetolactate. (S)-2-Acetolactate + CO2 <=> 2 Pyruvate (R00226, EC 2.2.1.6). Catalysed by acetolactate synthase I/II/III large subunit: GPICK_06055; acetolactate synthase I/III small subunit: GPICK_06060.
(2) (S)-2-Acetolactate <=> 3-Hydroxy-3-methyl-2-oxobutanoic acid (R05071, EC 1.1.1.86). Catalysed by ketol-acid reductoisomerase: GPICK_06065.
(3) 3-Hydroxy-3-methyl-2-oxobutanoic acid => (R)-2,3-Dihydroxy-3-methylbutanoate. (R)-2,3-Dihydroxy-3-methylbutanoate + NADP+ <=> 3-Hydroxy-3-methyl-2-oxobutanoic acid + NADPH + H+ (R04440, EC 1.1.1.86). Catalysed by ketol-acid reductoisomerase: GPICK_06065.
Alternative to steps 2-3: (S)-2-Acetolactate => (R)-2,3-Dihydroxy-3-methylbutanoate. (R)-2,3-Dihydroxy-3-methylbutanoate + NADP+ <=> (S)-2-Acetolactate + NADPH + H+ (R04439, EC 1.1.1.86). Catalysed by ketol-acid reductoisomerase: GPICK_06065.
(4) (R)-2,3-Dihydroxy-3-methylbutanoate <=> 3-Methyl-2-oxobutanoic acid. (R)-2,3-Dihydroxy-3-methylbutanoate <=> 3-Methyl-2-oxobutanoic acid + H2O (R04441, EC 4.2.1.9). Catalysed by dihydroxy-acid dehydratase: GPICK_06050.
(5) 3-Methyl-2-oxobutanoic acid <=> L-Valine. L-Valine + 2-Oxoglutarate <=> 3-Methyl-2-oxobutanoic acid + L-Glutamate (R01214, EC 2.6.1.42). Catalysed by branched-chain amino acid aminotransferase: GPICK_03895.
(6) New starting compound: 2-Oxobutanoate <=> (S)-2-Aceto-2-hydroxybutanoate. Pyruvate + 2-Oxobutanoate <=> (S)-2-Aceto-2-hydroxybutanoate + CO2 (R08648, EC 2.2.1.6). Catalysed by acetolactate synthase I/II/III large subunit: GPICK_06055; acetolactate synthase I/III small subunit: GPICK_06060.
(7) (S)-2-Aceto-2-hydroxybutanoate <=> (R)-3-Hydroxy-3-methyl-2-oxopentanoate (R05069, EC 1.1.1.86). Catalysed by ketol-acid reductoisomerase: GPICK_06065.
(8) (R)-3-Hydroxy-3-methyl-2-oxopentanoate => (R)-2,3-Dihydroxy-3-methylpentanoate. (R)-2,3-Dihydroxy-3-methylpentanoate + NADP+ <=> (R)-3-Hydroxy-3-methyl-2-oxopentanoate + NADPH + H+ (R05068, EC 1.1.1.86). Catalysed by ketol-acid reductoisomerase: GPICK_06065.
(9) (R)-2,3-Dihydroxy-3-methylpentanoate <=> (S)-3-Methyl-2-oxopentanoic acid. (R)-2,3-Dihydroxy-3-methylpentanoate <=> (S)-3-Methyl-2-oxopentanoic acid + H2O (R05070, EC 4.2.1.9). Catalysed by dihydroxy-acid dehydratase: GPICK_06050.
(10) (S)-3-Methyl-2-oxopentanoic acid <=> L-Isoleucine. L-Isoleucine + 2-Oxoglutarate <=> (S)-3-Methyl-2-oxopentanoic acid + L-Glutamate (R02199, EC 2.6.1.42). Catalysed by branched-chain amino acid aminotransferase: GPICK_03895.

[Glycolysis (Embden-Meyerhof pathway), glucose => pyruvate (module M00001, complete in this genome)]
(1) alpha-D-Glucose <=> alpha-D-Glucose 6-phosphate. ATP + alpha-D-Glucose <=> ADP + alpha-D-Glucose 6-phosphate (R01786, EC 2.7.1.2). Catalysed by glucokinase: GPICK_08090.
(2) alpha-D-Glucose 6-phosphate <=> D-Fructose 6-phosphate. Reaction R13199 (pgi), as in step 9 of module M00004.
(3) D-Fructose 6-phosphate <=> D-Fructose 1,6-bisphosphate. ATP + D-Fructose 6-phosphate <=> ADP + D-Fructose 1,6-bisphosphate (R00756, EC 2.7.1.11). Catalysed by 6-phosphofructokinase 1: GPICK_05375; ATP-dependent phosphofructokinase / diphosphate-dependent phosphofructokinase: GPICK_08095.
(4) D-Fructose 1,6-bisphosphate <=> Glycerone phosphate + D-Glyceraldehyde 3-phosphate (R01068, EC 4.1.2.13). Catalysed by fructose-bisphosphate aldolase, class II: GPICK_09895, GPICK_10640.
(5) Glycerone phosphate <=> D-Glyceraldehyde 3-phosphate. D-Glyceraldehyde 3-phosphate <=> Glycerone phosphate (R01015, EC 5.3.1.1). Catalysed by triosephosphate isomerase (TIM): tpiA (GPICK_08425).
(6) D-Glyceraldehyde 3-phosphate <=> 3-Phospho-D-glyceroyl phosphate. D-Glyceraldehyde 3-phosphate + Orthophosphate + NAD+ <=> 3-Phospho-D-glyceroyl phosphate + NADH + H+ (R01061, EC 1.2.1.12). Catalysed by glyceraldehyde 3-phosphate dehydrogenase (phosphorylating): GPICK_07425, GPICK_08415.
(7) 3-Phospho-D-glyceroyl phosphate <=> 3-Phospho-D-glycerate. ATP + 3-Phospho-D-glycerate <=> ADP + 3-Phospho-D-glyceroyl phosphate (R01512, EC 2.7.2.3). Catalysed by phosphoglycerate kinase: pgk (GPICK_08420).
(8) 3-Phospho-D-glycerate <=> 2-Phospho-D-glycerate. 2-Phospho-D-glycerate <=> 3-Phospho-D-glycerate (R01518, EC 5.4.2.12). Catalysed by 2,3-bisphosphoglycerate-independent phosphoglycerate mutase: GPICK_06545.
(9) 2-Phospho-D-glycerate <=> Phosphoenolpyruvate. 2-Phospho-D-glycerate <=> Phosphoenolpyruvate + H2O (R00658, EC 4.2.1.11). Catalysed by enolase 1/2/3: eno (GPICK_10580).
(10) Phosphoenolpyruvate <=> Pyruvate. ATP + Pyruvate <=> ADP + Phosphoenolpyruvate (R00200, EC 2.7.1.40). Catalysed by pyruvate kinase: GPICK_00740.

[Cobalamin biosynthesis, cobyrinate a,c-diamide => cobalamin (module M00122, complete in this genome)]
(1) Cob(II)yrinate a,c diamide <=> Adenosyl cobyrinate a,c diamide. 2 ATP + 2 Cob(II)yrinate a,c diamide + [Reduced NADPH---hemoprotein reductase] <=> 2 Triphosphate + 2 Adenosyl cobyrinate a,c diamide + [Oxidized NADPH---hemoprotein reductase] (R12184, EC 2.5.1.17). Catalysed by cob(I)alamin adenosyltransferase: GPICK_07800.
(2) Adenosyl cobyrinate a,c diamide <=> Adenosyl cobyrinate hexaamide. Adenosyl cobyrinate a,c diamide + 4 L-Glutamine + 4 ATP + 4 H2O <=> Adenosyl cobyrinate hexaamide + 4 L-Glutamate + 4 Orthophosphate + 4 ADP (R05225, EC 6.3.5.10). Catalysed by adenosylcobyric acid synthase: GPICK_02700.
(3) Adenosyl cobyrinate hexaamide <=> Adenosyl cobinamide. ATP + Adenosyl cobyrinate hexaamide + (R)-1-Aminopropan-2-ol <=> ADP + Orthophosphate + Adenosyl cobinamide (R07302, EC 6.3.1.10). Catalysed by adenosylcobinamide-phosphate synthase: GPICK_02705.
(4) Adenosyl cobinamide <=> Adenosyl cobinamide phosphate. Adenosyl cobinamide + ATP <=> Adenosyl cobinamide phosphate + ADP (R05221, EC 2.7.1.156). Catalysed by adenosylcobinamide kinase / adenosylcobinamide-phosphate guanylyltransferase: GPICK_02605. Alternatively: Adenosyl cobinamide + GTP <=> Adenosyl cobinamide phosphate + GDP (R06558, EC 2.7.1.156). Catalysed by adenosylcobinamide kinase / adenosylcobinamide-phosphate guanylyltransferase: GPICK_02605.
Alternative to steps 3-4: Adenosyl cobyrinate hexaamide <=> Adenosyl cobinamide phosphate. Adenosyl cobyrinate hexaamide + D-1-Aminopropan-2-ol O-phosphate + ATP <=> Adenosyl cobinamide phosphate + ADP + Orthophosphate (R06529, EC 6.3.1.10). Catalysed by adenosylcobinamide-phosphate synthase: GPICK_02705.
(5) Adenosyl cobinamide phosphate <=> Adenosine-GDP-cobinamide. Adenosyl cobinamide phosphate + GTP <=> Adenosine-GDP-cobinamide + Diphosphate (R05222, EC 2.7.7.62). Catalysed by adenosylcobinamide kinase / adenosylcobinamide-phosphate guanylyltransferase: GPICK_02605.
(6) New starting compound: Dimethylbenzimidazole <=> N1-(5-Phospho-alpha-D-ribosyl)-5,6-dimethylbenzimidazole. Nicotinate D-ribonucleotide + Dimethylbenzimidazole <=> Nicotinate + N1-(5-Phospho-alpha-D-ribosyl)-5,6-dimethylbenzimidazole + H+ (R04148, EC 2.4.2.21). Catalysed by nicotinate-nucleotide--dimethylbenzimidazole phosphoribosyltransferase: GPICK_02610.
(7) N1-(5-Phospho-alpha-D-ribosyl)-5,6-dimethylbenzimidazole <=> alpha-Ribazole. N1-(5-Phospho-alpha-D-ribosyl)-5,6-dimethylbenzimidazole + H2O <=> alpha-Ribazole + Orthophosphate (R04594, EC 3.1.3.73). Catalysed by alpha-ribazole phosphatase: GPICK_02620.
(8) Adenosine-GDP-cobinamide + alpha-Ribazole <=> Cobamide coenzyme. Cobamide coenzyme + GMP <=> Adenosine-GDP-cobinamide + alpha-Ribazole (R05223, EC 2.7.8.26). Catalysed by adenosylcobinamide-GDP ribazoletransferase: GPICK_02615.

[Gluconeogenesis, oxaloacetate => fructose-6P (module M00003, complete in this genome)]
(1) Oxaloacetate <=> Phosphoenolpyruvate. GTP + Oxaloacetate <=> GDP + Phosphoenolpyruvate + CO2 (R00431, EC 4.1.1.32). Catalysed by phosphoenolpyruvate carboxykinase (GTP): GPICK_14520. Alternatively: ITP + Oxaloacetate <=> IDP + Phosphoenolpyruvate + CO2 (R00726, EC 4.1.1.32). Catalysed by phosphoenolpyruvate carboxykinase (GTP): GPICK_14520.
(2) Phosphoenolpyruvate <=> 2-Phospho-D-glycerate. Reaction R00658 (eno), as in step 9 of module M00001.
(3) 2-Phospho-D-glycerate <=> 3-Phospho-D-glycerate. Reaction R01518 (GPICK_06545), as in step 8 of module M00001.
(4) 3-Phospho-D-glycerate <=> 3-Phospho-D-glyceroyl phosphate. Reaction R01512 (pgk), as in step 7 of module M00001.
(5) 3-Phospho-D-glyceroyl phosphate <=> D-Glyceraldehyde 3-phosphate. Reaction R01061 (GPICK_07425, GPICK_08415), as in step 6 of module M00001.
(6) D-Glyceraldehyde 3-phosphate <=> Glycerone phosphate. Reaction R01015 (tpiA), as in step 5 of module M00001.
(7) Glycerone phosphate + D-Glyceraldehyde 3-phosphate <=> D-Fructose 1,6-bisphosphate. Reaction R01068 (GPICK_09895, GPICK_10640), as in step 4 of module M00001.
(8) D-Fructose 1,6-bisphosphate <=> D-Fructose 6-phosphate. D-Fructose 1,6-bisphosphate + H2O <=> D-Fructose 6-phosphate + Orthophosphate (R00762, EC 3.1.3.11). Catalysed by fructose-1,6-bisphosphatase I: GPICK_07360.

[Lysine biosynthesis, DAP aminotransferase pathway, aspartate => lysine (module M00527, complete in this genome)]
(1) L-Aspartate <=> 4-Phospho-L-aspartate. ATP + L-Aspartate <=> ADP + 4-Phospho-L-aspartate (R00480, EC 2.7.2.4). Catalysed by aspartate kinase: GPICK_07080.
(2) 4-Phospho-L-aspartate <=> L-Aspartate 4-semialdehyde. L-Aspartate 4-semialdehyde + Orthophosphate + NADP+ <=> 4-Phospho-L-aspartate + NADPH + H+ (R02291, EC 1.2.1.11). Catalysed by aspartate-semialdehyde dehydrogenase: GPICK_03195, GPICK_03200.
(3) L-Aspartate 4-semialdehyde <=> (2S,4S)-4-Hydroxy-2,3,4,5-tetrahydrodipicolinate. L-Aspartate 4-semialdehyde + Pyruvate <=> (2S,4S)-4-Hydroxy-2,3,4,5-tetrahydrodipicolinate + H2O (R10147, EC 4.3.3.7). Catalysed by 4-hydroxy-tetrahydrodipicolinate synthase: GPICK_01485.
(4) (2S,4S)-4-Hydroxy-2,3,4,5-tetrahydrodipicolinate <=> 2,3,4,5-Tetrahydrodipicolinate. 2,3,4,5-Tetrahydrodipicolinate + NAD+ + H2O <=> (2S,4S)-4-Hydroxy-2,3,4,5-tetrahydrodipicolinate + NADH + H+ (R04198, EC 1.17.1.8). Catalysed by 4-hydroxy-tetrahydrodipicolinate reductase: GPICK_01490. Alternatively: 2,3,4,5-Tetrahydrodipicolinate + NADP+ + H2O <=> (2S,4S)-4-Hydroxy-2,3,4,5-tetrahydrodipicolinate + NADPH + H+ (R04199, EC 1.17.1.8). Catalysed by 4-hydroxy-tetrahydrodipicolinate reductase: GPICK_01490.
(5) 2,3,4,5-Tetrahydrodipicolinate <=> LL-2,6-Diaminoheptanedioate. LL-2,6-Diaminoheptanedioate + 2-Oxoglutarate <=> 2,3,4,5-Tetrahydrodipicolinate + L-Glutamate + H2O (R07613, EC 2.6.1.83). Catalysed by LL-diaminopimelate aminotransferase: GPICK_01510.
(6) LL-2,6-Diaminoheptanedioate <=> meso-2,6-Diaminoheptanedioate (R02735, EC 5.1.1.7). Catalysed by diaminopimelate epimerase: GPICK_13710.
(7) meso-2,6-Diaminoheptanedioate <=> L-Lysine. meso-2,6-Diaminoheptanedioate <=> L-Lysine + CO2 (R00451, EC 4.1.1.20). Catalysed by diaminopimelate decarboxylase: GPICK_01480.

[Methionine biosynthesis, aspartate => homoserine => methionine (module M00017, complete in this genome)]
(1) L-Aspartate <=> 4-Phospho-L-aspartate. Reaction R00480 (GPICK_07080), as in step 1 of module M00527.
(2) 4-Phospho-L-aspartate <=> L-Aspartate 4-semialdehyde. Reaction R02291 (GPICK_03195, GPICK_03200), as in step 2 of module M00527.
(3) L-Aspartate 4-semialdehyde <=> L-Homoserine. L-Homoserine + NAD+ <=> L-Aspartate 4-semialdehyde + NADH + H+ (R01773, EC 1.1.1.3). Catalysed by homoserine dehydrogenase: GPICK_08040. Alternatively: L-Homoserine + NADP+ <=> L-Aspartate 4-semialdehyde + NADPH + H+ (R01775, EC 1.1.1.3). Catalysed by homoserine dehydrogenase: GPICK_08040.
(4) L-Homoserine <=> O-Succinyl-L-homoserine. Succinyl-CoA + L-Homoserine <=> CoA + O-Succinyl-L-homoserine (R01777, EC 2.3.1.46). Catalysed by homoserine O-acetyltransferase/O-succinyltransferase: metX (GPICK_11615).
(5) O-Succinyl-L-homoserine <=> L-Cystathionine. O-Succinyl-L-homoserine + L-Cysteine <=> L-Cystathionine + Succinate (R03260, EC 2.5.1.48). Catalysed by cystathionine gamma-synthase: GPICK_12110.
(6) From the product of step 3: L-Homoserine <=> O-Phospho-L-homoserine. Reaction R01771. No gene is listed for this step.
(7) O-Phospho-L-homoserine <=> L-Cystathionine. Reaction R13363. No gene is listed for this step.
(8) L-Cystathionine <=> L-Homocysteine. L-Cystathionine + H2O <=> L-Homocysteine + Ammonia + Pyruvate (R01286, EC 4.4.1.13). Catalysed by cysteine-S-conjugate beta-lyase: GPICK_12105; cysteine-S-conjugate beta-lyase: GPICK_07520.
(9) L-Homocysteine <=> L-Methionine. 5-Methyltetrahydrofolate + L-Homocysteine <=> Tetrahydrofolate + L-Methionine (R00946, EC 2.1.1.13). Catalysed by 5-methyltetrahydrofolate--homocysteine methyltransferase: GPICK_02885; methionine synthase / methylenetetrahydrofolate reductase (NADH): GPICK_02780.

[Siroheme biosynthesis, glutamyl-tRNA => siroheme (module M00846, complete in this genome)]
(1) L-Glutamyl-tRNA(Glu) <=> (S)-4-Amino-5-oxopentanoate. L-Glutamyl-tRNA(Glu) + NADPH + H+ <=> (S)-4-Amino-5-oxopentanoate + tRNA(Glu) + NADP+ (R04109, EC 1.2.1.70). Catalysed by glutamyl-tRNA reductase: GPICK_14840.
(2) (S)-4-Amino-5-oxopentanoate <=> 5-Aminolevulinate. 5-Aminolevulinate <=> (S)-4-Amino-5-oxopentanoate (R02272, EC 5.4.3.8). Catalysed by glutamate-1-semialdehyde 2,1-aminomutase: GPICK_15315.
(3) 5-Aminolevulinate <=> Porphobilinogen. 2 5-Aminolevulinate <=> Porphobilinogen + 2 H2O (R00036, EC 4.2.1.24). Catalysed by porphobilinogen synthase: GPICK_01365.
(4) Porphobilinogen <=> Hydroxymethylbilane. 4 Porphobilinogen + H2O <=> Hydroxymethylbilane + 4 Ammonia (R00084, EC 2.5.1.61). Catalysed by hydroxymethylbilane synthase: GPICK_14845.
(5) Hydroxymethylbilane <=> Uroporphyrinogen III. Hydroxymethylbilane <=> Uroporphyrinogen III + H2O (R03165, EC 4.2.1.75). Catalysed by uroporphyrinogen III methyltransferase / synthase: GPICK_14850.
(6) Uroporphyrinogen III <=> Precorrin 2. 2 S-Adenosyl-L-methionine + Uroporphyrinogen III <=> 2 S-Adenosyl-L-homocysteine + Precorrin 2 (R03194, EC 2.1.1.107). Catalysed by uroporphyrinogen III methyltransferase / synthase: GPICK_14850.
(7) Precorrin 2 <=> Sirohydrochlorin. Precorrin 2 + NAD+ <=> Sirohydrochlorin + NADH + H+ (R03947, EC 1.3.1.76). Catalysed by precorrin-2 dehydrogenase: GPICK_14830.
(8) Sirohydrochlorin <=> Siroheme. Siroheme + 2 H+ <=> Fe2+ + Sirohydrochlorin (R02864, EC 4.99.1.4). Catalysed by sirohydrochlorin ferrochelatase: GPICK_02650.

[Shikimate pathway, phosphoenolpyruvate + erythrose-4P => chorismate (module M00022, complete in this genome)]
(1) Phosphoenolpyruvate + D-Erythrose 4-phosphate <=> 2-Dehydro-3-deoxy-D-arabino-heptonate 7-phosphate. Phosphoenolpyruvate + D-Erythrose 4-phosphate + H2O <=> 2-Dehydro-3-deoxy-D-arabino-heptonate 7-phosphate + Orthophosphate (R01826, EC 2.5.1.54). Catalysed by 3-deoxy-7-phosphoheptulonate synthase: GPICK_10595; 3-deoxy-7-phosphoheptulonate synthase: GPICK_00130, GPICK_02045.
(2) 2-Dehydro-3-deoxy-D-arabino-heptonate 7-phosphate <=> 3-Dehydroquinate. 2-Dehydro-3-deoxy-D-arabino-heptonate 7-phosphate <=> 3-Dehydroquinate + Orthophosphate (R03083, EC 4.2.3.4). Catalysed by 3-dehydroquinate synthase: GPICK_05555.
(3) 3-Dehydroquinate <=> 3-Dehydroshikimate. 3-Dehydroquinate <=> 3-Dehydroshikimate + H2O (R03084, EC 4.2.1.10). Catalysed by 3-dehydroquinate dehydratase II: GPICK_05570.
